iSS1393 (opencobra/cobratoolbox): Cholesterol Metabolism
Organism: Mus musculus
43 reactions and 27 genes.

1. acetyl-CoA C-acetyltransferase
   2 Acetyl-CoA → CoA + Acetoacetyl-CoA  (cytosol)
   Genes: Acat3

2. Hydroxymethylglutaryl CoA synthase (ir)
   H2O + Acetoacetyl-CoA + Acetyl-CoA → H+ + CoA + Hydroxymethylglutaryl-CoA  (cytosol)
   Genes: Hmgcs1 or Hmgcs1

3. dimethylallyltranstransferase, EC 2.5.1.1
   Dimethylallyl diphosphate + Isopentenyl diphosphate → Diphosphate + Geranyl diphosphate  (cytosol)
   Genes: Ggps1

4. geranyltranstransferase, EC 2.5.1.10
   Isopentenyl diphosphate + Geranyl diphosphate → Diphosphate + Farnesyl diphosphate  (cytosol)
   Genes: Ggps1

5. farnesyltranstransferase, EC 2.5.1.29
   Isopentenyl diphosphate + Farnesyl diphosphate → Diphosphate + Geranylgeranyl diphosphate  (cytosol)
   Genes: Ggps1

6. Hydroxymethylglutaryl CoA reductase (ir), EC 1.1.1.34
   2 H+ + 2 NADPH + Hydroxymethylglutaryl-CoA → 2 NADP+ + CoA + (R)-mevalonate  (endoplasmic reticulum)
   Genes: Hmgcr

7. Hydroxymethylglutaryl CoA reductase (ir), EC 1.1.1.34
   2 H+ + Hydroxymethylglutaryl-CoA + 2 NADPH → CoA + (R)-mevalonate + 2 NADP+  (peroxisome)
   Genes: Hmgcr

8. mevalonate kinase (atp), EC 2.7.1.36
   ATP(4-) + (R)-mevalonate → H+ + ADP + (R)-5-phosphonatomevalonate(3-)  (peroxisome)
   Genes: Mvk

9. phosphomevalonate kinase, EC 2.7.4.2
   ATP(4-) + (R)-5-phosphonatomevalonate(3-) → ADP + (R)-5-Diphosphomevalonate  (peroxisome)
   Genes: Pmvk

10. diphosphomevalonate decarboxylase, EC 4.1.1.33
   ATP(4-) + (R)-5-Diphosphomevalonate → ADP + CO2 + Isopentenyl diphosphate + phosphate  (peroxisome)
   Genes: Mvd

11. dimethylallyltranstransferase, EC 2.5.1.1
   Dimethylallyl diphosphate + Isopentenyl diphosphate → Geranyl diphosphate + Diphosphate  (peroxisome)
   Genes: Fdps

12. geranyltranstransferase, EC 2.5.1.10
   Isopentenyl diphosphate + Geranyl diphosphate → Diphosphate + Farnesyl diphosphate  (peroxisome)
   Genes: Fdps

13. isopentenyl-diphosphate D-isomerase, EC 5.3.3.2
   Isopentenyl diphosphate ⇌ Dimethylallyl diphosphate  (peroxisome)
   Genes: Idi1 or Idi2

14. hydroxymethylglutaryl-CoA lyase, EC 4.1.3.4
   Hydroxymethylglutaryl-CoA → Acetyl-CoA + Acetoacetate  (peroxisome)
   Genes: Hmgcl

15. acetyl-CoA C-acetyltransferase, mitochondrial, EC 2.3.1.9
   2 Acetyl-CoA → Acetoacetyl-CoA + CoA  (peroxisome)
   Genes: Acat3

16. cytochrome P450 lanosterol 14-alpha-demethylase (NADP)
   3 O2 + 2 H+ + 3 NADPH + lanosterol → 4 H2O + 3 NADP+ + Formate + 4,4-dimethyl-5alpha-cholesta-8,14,24-trien-3beta-ol  (cytosol)
   Genes: Cyp4f17

17. cholesterol monooxygenase, EC 1.14.15.6
   H+ + NADPH + O2 + cholesterol ⇌ H2O + NADP+ + 20-hydroxycholesterol  (mitochondrion)

18. sterol O-acyltransferase (acyl-Coenzyme A: cholesterol acyltransferase) 1
   R group 1 Coenzyme A + cholesterol → CoA + cholesterol ester  (cytosol)
   Genes: Soat1

19. sterol O-acyltransferase (acyl-Coenzyme A: cholesterol acyltransferase) 1
   R group 2 Coenzyme A + cholesterol → CoA + cholesterol ester  (cytosol)
   Genes: Soat1

20. Squalene synthase, EC 2.5.1.21
   H+ + NADPH + 2 Farnesyl diphosphate → NADP+ + 2 Diphosphate + squalene  (endoplasmic reticulum)
   Genes: Fdft1

21. Squalene epoxidase, endoplasmic reticular (NADP), EC 1.14.13.132, 1.14.14.17, 1.14.99.7
   O2 + H+ + NADPH + squalene → H2O + NADP+ + (S)-2,3-epoxysqualene  (endoplasmic reticulum)
   Genes: Sqle

22. lanosterol synthase, EC 5.4.99.7
   (S)-2,3-epoxysqualene → lanosterol  (endoplasmic reticulum)
   Genes: Lss

23. cytochrome P450 lanosterol 14-alpha-demethylase
   3 O2 + 2 H+ + 3 NADPH + lanosterol → 4 H2O + 4,4-dimethyl-5alpha-cholesta-8,14,24-trien-3beta-ol + 3 NADP+ + Formate  (endoplasmic reticulum)
   Genes: Cyp51

24. C-14 sterol reductase
   H+ + 4,4-dimethyl-5alpha-cholesta-8,14,24-trien-3beta-ol + NADPH → 14-demethyllanosterol + NADP+  (endoplasmic reticulum)
   Genes: Tm7sf2

25. C-4 sterol methyl oxidase (4,4-dimethylzymosterol)
   3 O2 + 3 H+ + 3 NADPH + 14-demethyllanosterol → 4 H2O + 3 NADP+ + 4-Methylzymosterol intermediate 1  (endoplasmic reticulum)
   Genes: Msmo1

26. C-3 sterol dehydrogenase (4-methylzymosterol)
   NADP+ + 4-Methylzymosterol intermediate 1 → H+ + NADPH + 4-Methylzymosterol intermediate 2 + CO2  (endoplasmic reticulum)
   Genes: Nsdhl

27. C-4 methyl sterol oxidase
   O2 + NADP+ + 4-Methylzymosterol intermediate 2 → H+ + NADPH + CO2 + zymosterol intermediate 2  (endoplasmic reticulum)
   Genes: Nsdhl

28. C-3 sterol keto reductase (zymosterol)
   H+ + NADPH + zymosterol intermediate 2 → NADP+ + zymosterol  (endoplasmic reticulum)
   Genes: Hsd17b4

29. 24-dehydrocholesterol reductase [Precursor]
   zymosterol + FADH2 → FAD + 5alpha-cholest-8-en-3beta-ol  (endoplasmic reticulum)
   Genes: Dhcr24

30. 3-beta-hydroxysteroid-delta(8),delta(7)-isomerase, EC 5.3.3.5
   5alpha-cholest-8-en-3beta-ol → 5alpha-cholest-7-en-3beta-ol  (endoplasmic reticulum)
   Genes: Ebp

31. Lathosterol oxidase, EC 1.14.21.6
   O2 + H+ + NADPH + 5alpha-cholest-7-en-3beta-ol → cholesta-5,7-dien-3beta-ol + 2 H2O + NADP+  (endoplasmic reticulum)
   Genes: Sc5d

32. 7-dehydrocholesterol reductase, EC 1.3.1.21
   cholesta-5,7-dien-3beta-ol + H+ + NADPH → NADP+ + cholesterol  (endoplasmic reticulum)
   Genes: Dhcr7

33. sterol O-acyltransferase (acyl-Coenzyme A: cholesterol acyltransferase) 1
   cholesterol + R group 1 Coenzyme A → CoA + cholesterol ester  (endoplasmic reticulum)
   Genes: Soat1

34. sterol O-acyltransferase (acyl-Coenzyme A: cholesterol acyltransferase) 1
   cholesterol + R group 2 Coenzyme A → CoA + cholesterol ester  (endoplasmic reticulum)
   Genes: Soat1

35. 3-beta-hydroxysteroid-delta(8),delta(7)-isomerase, EC 5.3.3.5
   zymosterol → 5alpha-cholesta-7,24-dien-3beta-ol  (endoplasmic reticulum)
   Genes: Ebp

36. 24-dehydrocholesterol reductase [Precursor]
   FADH2 + 5alpha-cholesta-7,24-dien-3beta-ol → FAD + 5alpha-cholest-7-en-3beta-ol  (endoplasmic reticulum)
   Genes: Dhcr24

37. Lathosterol oxidase
   O2 + H+ + NADPH + 5alpha-cholesta-7,24-dien-3beta-ol → 2 H2O + NADP+ + 7-dehydrodesmosterol  (endoplasmic reticulum)
   Genes: Sc5d

38. 7-dehydrocholesterol reductase, EC 1.3.1.21
   H+ + NADPH + 7-dehydrodesmosterol → NADP+ + desmosterol  (endoplasmic reticulum)
   Genes: Dhcr7

39. 24-dehydrocholesterol reductase [Precursor]
   FADH2 + desmosterol → cholesterol + FAD  (endoplasmic reticulum)
   Genes: Dhcr24

40. C-4 methyl sterol oxidase
   O2 + 4-Methylzymosterol intermediate 2 + NAD+ → H+ + CO2 + NADH + zymosterol intermediate 2  (endoplasmic reticulum)
   Genes: Msmo1 or Nsdhl

41. C-3 sterol dehydrogenase (4-methylzymosterol), EC 5.3.3.1
   4-Methylzymosterol intermediate 1 + NAD+ → H+ + 4-Methylzymosterol intermediate 2 + CO2 + NADH  (endoplasmic reticulum)
   Genes: Nsdhl

42. Hydroxymethylglutaryl CoA synthase (ir)
   H2O + Acetyl-CoA + Acetoacetyl-CoA → H+ + CoA + Hydroxymethylglutaryl-CoA  (mitochondrion)
   Genes: Hmgcs2

43. hydroxymethylglutaryl-CoA lyase, EC 4.1.3.4
   Hydroxymethylglutaryl-CoA → Acetyl-CoA + Acetoacetate  (mitochondrion)
   Genes: Hmgcll1 or Hmgcl

Genes: Acat3, Tm7sf2, Nsdhl, Hsd17b4, Msmo1, Dhcr24, Dhcr7, Ggps1, Fdps, Mvd, Ebp, Hmgcr, Hmgcs1, Hmgcs2, Hmgcll1, Hmgcl, Idi1, Idi2, Cyp4f17, Cyp51, Lss, Sc5d, Mvk, Pmvk, Soat1, Sqle, Fdft1